Propanoate metabolism in Clostridium sp. SN20
Subsystem of 1776383.0 (lanl/friendlyNets), a genome-scale metabolic model of Clostridium sp. SN20. It holds 7 reactions and 14 genes.
The model file names no subsystems; reactions are grouped by the subsystem or pathway that their identifiers have in BiGG, VMH, KEGG or MetaCyc, so a group may be only a fragment of its pathway.

reaction | equation | compartment | EC | gene rule | PMID
propanoyl-CoA:formate C-propanoyltransferase | CoA + 2-Oxobutyrate <=> Propionyl-CoA + Formate | cytosol | 2.3.1.-, 2.3.1.54 | WP_268062605.1 or WP_268059427.1 | -
propanoyl-CoA:phosphate propanoyltransferase | Phosphate + Propionyl-CoA <=> Propionyl phosphate + CoA | cytosol | 2.3.1.-, 2.3.1.222, 2.3.1.8 | WP_268061916.1 | -
glycerone-phosphate phosphate-lyase (methylglyoxal-forming) | Glycerone-phosphate => 2-Oxopropanal + Phosphate | cytosol | 4.2.3.3 | WP_268060194.1 | -
aldose reductase (methylglyoxal) | NADPH + H+ + 2-Oxopropanal <=> Acetol + NADP | cytosol | 1.1.1.- | WP_268061677.1 | -
Propane-1,3-diol:NAD+ 1-oxidoreductase | Propanal + NADH + H+ <=> Optal + NAD | cytosol | 1.1.1.1, 1.1.1.202 | WP_268060858.1 or WP_268061595.1 or WP_268063079.1 | -
Acetoacetyl-CoA:acetate CoA-transferase | Acetate + Acetoacetyl-CoA <=> Acetyl-CoA + Acetoacetate | cytosol | 2.8.3.-, 2.8.3.8 | WP_268062584.1 or WP_268062639.1 | -
2-oxobutanoate:ferredoxin 2-oxidoreductase (CoA-propanoylating) | CoA + 2-Oxobutyrate + 2 Oxidizedferredoxin => CO2 + H+ + Propionyl-CoA + 2 Reducedferredoxin | cytosol | 1.2.7.1, 1.2.7.2 | WP_268063090.1 or WP_268063091.1 or WP_268063089.1 or WP_268063092.1 | -